Lachnobacterium_bovis_NK4B19_[LacbovNK4B19_FD]-draft (thh32/MiMiC2): pyruvate fermentation to butanol I
Organism: Lachnobacterium bovis NK4B19
24 reactions and 2 genes.

- 2 Acetyl-CoA ⇌ CoA + Acetoacetyl-CoA in the cytosol. Acetyl-CoA:acetyl-CoA C-acetyltransferase (EC 2.3.1.16, 2.3.1.9), encoded by scaffold00006_21647_20463.
- NAD + (S)-3-Hydroxybutyryl-CoA ⇌ H+ + NADH + Acetoacetyl-CoA in the cytosol. (S)-3-Hydroxybutanoyl-CoA:NAD+ oxidoreductase (EC 1.1.1.35), encoded by scaffold00006_20334_19495.
- Acetyl-CoA + Butyryl-CoA ⇌ CoA + 3-Oxohexanoyl-CoA in the cytosol. butanoyl-CoA:acetyl-CoA C-butanoyltransferase (EC 2.3.1.16), encoded by scaffold00006_21647_20463.
- NAD + (S)-Hydroxyhexanoyl-CoA ⇌ H+ + NADH + 3-Oxohexanoyl-CoA in the cytosol. (S)-Hydroxyhexanoyl-CoA:NAD+ oxidoreductase (EC 1.1.1.35), encoded by scaffold00006_20334_19495.
- (S)-3-Hydroxybutyryl-CoA ⇌ H2O + Crotonyl-CoA in the cytosol. (S)-3-Hydroxybutanoyl-CoA hydro-lyase (EC 4.2.1.55), no gene assigned.
- (R)-3-Hydroxybutanoyl-CoA ⇌ H2O + Crotonyl-CoA in the cytosol. (3R)-3-Hydroxybutanoyl-CoA hydro-lyase (EC 4.2.1.55), no gene assigned.
- H2O + H+ + Crotonyl-CoA ⇌ 3-Hydroxybutanoyl-CoA in the cytosol. rxn03874 (EC 4.2.1.55), no gene assigned.
- NAD + (S)-3-Hydroxyhexadecanoyl-CoA ⇌ H+ + NADH + 3-Oxopalmitoyl-CoA in the cytosol. (S)-3-Hydroxyhexadecanoyl-CoA:NAD+ oxidoreductase (EC 1.1.1.35), encoded by scaffold00006_20334_19495.
- NAD + (S)-3-Hydroxydodecanoyl-CoA ⇌ H+ + NADH + 3-Oxododecanoyl-CoA in the cytosol. (S)-3-Hydroxydodecanoyl-CoA:NAD+ oxidoreductase (EC 1.1.1.35), encoded by scaffold00006_20334_19495.
- NAD + (S)-Hydroxydecanoyl-CoA ⇌ H+ + NADH + 3-Oxodecanoyl-CoA in the cytosol. (S)-Hydroxydecanoyl-CoA:NAD+ oxidoreductase (EC 1.1.1.35), encoded by scaffold00006_20334_19495.
- NAD + (S)-Hydroxyoctanoyl-CoA ⇌ H+ + NADH + 3-Oxooctanoyl-CoA in the cytosol. (S)-Hydroxyoctanoyl-CoA:NAD+ oxidoreductase (EC 1.1.1.35), encoded by scaffold00006_20334_19495.
- NAD + 3alpha,7alpha,24-Trihydroxy-5beta-cholestanoyl-CoA ⇌ H+ + NADH + 3alpha,7alpha-Dihydroxy-5beta-24-oxocholestanoyl-CoA in the cytosol. 3alpha,7alpha,24-trihydroxy-5beta-cholestanoyl-CoA:NAD+ oxidoreductase (EC 1.1.1.35), encoded by scaffold00006_20334_19495.
- NAD + 3alpha,7alpha,12alpha,24-Tetrahydroxy-5beta-cholestanoyl-CoA ⇌ H+ + NADH + 3alpha,7alpha,12alpha-Trihydroxy-5beta-24-oxocholestanoyl-CoA in the cytosol. 3alpha,7alpha,12alpha,24-tetrahydroxy-5beta-cholestanoyl-CoA:NAD+ oxidoreductase (EC 1.1.1.35), encoded by scaffold00006_20334_19495.
- NAD + (24R,25R)-3alpha,7alpha,12alpha,24-Tetrahydroxy-5beta-cholestan-26- oyl-CoA ⇌ H+ + NADH + 3alpha,7alpha,12alpha-Trihydroxy-5beta-24-oxocholestanoyl-CoA in the cytosol. 3alpha,7alpha,12alpha,24-tetrahydroxy-5beta-cholestanoyl-CoA:NAD+ oxidoreductase (EC 1.1.1.35), encoded by scaffold00006_20334_19495.
- NAD + (Hydroxymethylphenyl)succinyl-CoA ⇌ H+ + NADH + Benzoylsuccinyl-CoA in the cytosol. (3S)-3-Hydroxyacyl-CoA:NAD+ oxidoreductase (EC 1.1.1.35), encoded by scaffold00006_20334_19495.
- H+ + NADH + 3-Oxoadipyl-CoA → NAD + (3S)-3-Hydroxyadipyl-CoA in the cytosol. (S)-3-hydroxyacyl-CoA:NAD+ oxidoreductase (EC 1.1.1.157), encoded by scaffold00006_20334_19495.
- NAD + (S)-3-Hydroxyacyl-CoA ⇌ H+ + NADH + 3-Oxoacyl-CoA in the cytosol. (3S)-3-Hydroxyacyl-CoA:NAD+ oxidoreductase (EC 1.1.1.35), encoded by scaffold00006_20334_19495.
- H+ + NADH + 3-Oxotetradecanoyl-CoA → NAD + (S)-3-Hydroxytetradecanoyl-CoA in the cytosol. (S)-3-Hydroxytetradecanoyl-CoA:NAD+ oxidoreductase (EC 1.1.1.35), encoded by scaffold00006_20334_19495.
- NAD + 3-Hydroxy-OPC8-CoA ⇌ H+ + NADH + 3-Oxo-OPC8-CoA in the cytosol. rxn07680 (EC 1.1.1.35), encoded by scaffold00006_20334_19495.
- NAD + 3-Hydroxy-OPC6-CoA ⇌ H+ + NADH + 3-Oxo-OPC6-CoA in the cytosol. rxn07684 (EC 1.1.1.35), encoded by scaffold00006_20334_19495.
- NAD + 3-Hydroxy-OPC4-CoA ⇌ H+ + NADH + 3-Oxo-OPC4-CoA in the cytosol. rxn07688 (EC 1.1.1.35), encoded by scaffold00006_20334_19495.
- NAD + 3-Hydroxy-5-methylhex-4-enoyl-CoA ⇌ H+ + NADH + 5-Methyl-3-oxo-4-hexenoyl-CoA in the cytosol. 3-hydroxy-5-methylhex-4-enoyl-CoA:NAD+ oxidoreductase (EC 1.1.1.35), encoded by scaffold00006_20334_19495.
- NAD + (S)-3-Hydroxyoctadecanoyl-CoA → H+ + NADH + 3-Oxostearoyl-CoA in the cytosol. 3-hydroxyacyl-CoA dehydrogenase (3-oxooctadecanoyl-CoA) (EC 1.1.1.35), encoded by scaffold00006_20334_19495.
- NAD + (2R)-3-hydroxy-2-methylpropanoate ⇌ H+ + NADH + (2S)-2-methyl-3-oxopropanoate in the cytosol. 3-Hydroxy-2-methylpropanoate:NAD+ oxidoreductase (EC 1.1.1.35), encoded by scaffold00006_20334_19495.

Genes: scaffold00006_21647_20463, scaffold00006_20334_19495